One subsystem of AGORA2 Helicobacter pylori Hp P 41, a genome-scale metabolic model of Helicobacter pylori Hp P 41, version 2.01: 11 reactions and 11 genes.
Reactions are grouped by the subsystem they have in other AGORA2 strains.

reaction | equation | compartment | EC | gene rule | PMID
3,4-Dihydroxy-2-butanone-4-phosphate synthase | D-ribulose 5-phosphate(2-) → 3,4-dihydroxy-2-butanone 4-phosphate + Formate + H+ | cytoplasm | 4.1.99.12 | 992088.3.834_6.peg | -
riboflavin synthase | 4-(1-D-Ribitylamino)-5-aminouracil + 3,4-dihydroxy-2-butanone 4-phosphate → 6,7-Dimethyl-8-(1-D-ribityl)lumazine + 2 H2O + phosphate | cytoplasm | 2.5.1.9 | 992088.3.86_8.peg | -
riboflavin synthase | 2 6,7-Dimethyl-8-(1-D-ribityl)lumazine → 4-(1-D-Ribitylamino)-5-aminouracil + Riboflavin | cytoplasm | 2.5.1.9 | 992088.3.70_10.peg | -
Riboflavin Kinase | ATP + Riboflavin → ADP + FMN + H+ | cytoplasm | 2.7.1.26 | 992088.3.505_17_19.peg | -
FMN Adenylyltransferase | ATP + FMN + H+ → FAD + Diphosphate | cytoplasm | 2.7.7.2 | 992088.3.505_17_19.peg | -
diaminohydroxyphosphoribosylaminopryrimidine deaminase (25drapp) | 2,5-Diamino-6-(ribosylamino)-4-(3H)-pyrimidinone 5-phosphate + H2O + H+ → 5-Amino-6-(5-phosphoribosylamino)uracil + Ammonium | cytoplasm | 3.5.4.26 | 992088.3.1595_2_5.peg | -
5-amino-6-(5-phosphoribosylamino)uracil reductase | 5-Amino-6-(5-phosphoribosylamino)uracil + H+ + NADPH → 5-Amino-6-(5-phosphoribitylamino)uracil + NADP+ | cytoplasm | 1.1.1.193 | 992088.3.1595_2_5.peg | -
Ferroxidase | 4 Fe2+ + 4 H+ + O2 → 4 Fe3+ + 2 H2O | cytoplasm | 1.16.3.1 | AYS13_RS01895 | -
GTP cyclohydrolase II | GTP + 3 H2O → 2,5-Diamino-6-hydroxy-4-(5-phosphoribosylamino)-pyrimidine + Formate + 2 H+ + Diphosphate | cytoplasm | 3.5.4.25 | 992088.3."831.peg or 992088.3.834_6".peg | -
diaminohydroxyphosphoribosylaminopyrimidine deaminase | 2,5-Diamino-6-hydroxy-4-(5-phosphoribosylamino)-pyrimidine + H2O + H+ → 5-Amino-6-(5-phosphoribosylamino)uracil + Ammonium | cytoplasm | 3.5.4.26 | (AYS13_RS07645 or WP_000852762.1) and AYS13_RS07645 | -
GTP diphosphokinase | ATP + GTP → AMP + Guanosine 3-diphosphate 5-triphosphate + H+ | cytoplasm | 2.7.6.5 | AYS13_RS03875 | -

Subsystem: Vitamin B2 metabolism